Fatty Acid Degradation in Paracoccus yeei FDAARGOS 252
Subsystem of EMBL GEMs Paracoccus yeei FDAARGOS 252, a genome-scale metabolic model of Paracoccus yeei FDAARGOS 252. It holds 3 reactions and 5 genes.
The model file names no subsystems; reactions are grouped by the subsystem or pathway that their identifiers have in BiGG, VMH, KEGG or MetaCyc, so a group may be only a fragment of its pathway.

- Crotonoyl-CoA + H+ + NADH → Butanoyl-CoA + NAD+ in the cytosol. Acyl-CoA dehydrogenase (butanoyl-CoA) (EC 1.3.99.2), encoded by WP_080620686.1 or WP_080622778.1.
- H+ + Trans-Hex-2-enoyl-CoA + NADH → Hexanoyl-CoA (n-C6:0CoA) + NAD+ in the cytosol. Acyl-CoA dehydrogenase (hexanoyl-CoA) (EC 1.3.1.44), encoded by WP_080622778.1.
- ATP + CoA + Tetradecanoate (n-C14:0) → AMP + Diphosphate + Tetradecanoyl-CoA (n-C14:0CoA) in the cytosol. Fatty acid  CoA ligase  tetradecanoate, encoded by WP_080622126.1 or WP_080622794.1 or WP_080623257.1.

Genes: WP_080620686.1, WP_080622778.1, WP_080622126.1, WP_080622794.1, WP_080623257.1